Sulfur relay system - Streptococcus sp. A12
KEGG pathway stra04122
Organism: Streptococcus sp. A12 (Prokaryotes > Bacteria > Bacilli > Streptococcus)
The steps and any description are KEGG's general ones. This genome's genes are matched to them by orthology.
Class: Genetic Information Processing > Folding, sorting and degradation

Ubiquitin and ubiquitin-like proteins (Ubls) are signalling messengers that control many cellular functions, such as cell proliferation, apoptosis, and DNA repair. It is suggested that Ub-protein modification evolved from prokaryotic sulfurtransfer systems. Molybdenum cofactor (Moco) and thiamin are sulfur-containing cofactors whose biosynthesis includes a key sulfur transfer step that uses unique sulfur carrier proteins, MoaD and ThiS. Ubiquitin, MoaD, and ThiS are all structurally related proteins whose C-termini are activated through adenylation by homologous E1-like enzymes. s2T biosynthesis may share similar chemistry with Moco and thiamin synthesis. In Saccharomyces cerevisiae, Urm1 and Uba4 function as part of a ubl protein conjugation system, though they have sequence homology to bacterial sulfur-transfer enzymes and the ability to function in sulfur transfer.

## Interactions and regulation (reference wiring, genes placed by orthology)
* ATM98_01805 [iscS]/ATM98_02270 [iscS] activates ATM98_01810 [thiI].

## Genes
* ATM98_01805: aminotransferase V [K04487; EC 2.8.1.7]
* ATM98_02270: cysteine desulfurase [K04487; EC 2.8.1.7]
* ATM98_06800: tRNA-specific 2-thiouridylase [K00566; EC 2.8.1.13]
* ATM98_01810: thiamine biosynthesis protein ThiI [K03151; EC 2.8.1.4]
